One subsystem of biomass (sysbiolux/ISB705MetabolicNetworkModeling), a genome-scale metabolic model of Homo sapiens: 11 reactions and 20 genes.

reaction | equation | compartment | EC | gene rule | PMID
"Beta-Galactoside Alpha-2, 3-Sialyltransferase (Core 2)" | Core 2 + Cytidine monophosphate N-acetylneuraminic acid => Hydrogen Ion + Cytidine monophosphate + "Keratan Sulfate Ii Biosynthesis, Precursor 1" | Golgi apparatus | - | ST3GAL4 or ST3GAL1 or ST3GAL2 or ST3GAL1 | -
"Beta-N-Acetylglucosaminylglycopeptide Beta-1, 4-Galactosyltransferase, Golgi" | Uridine diphosphategalactose + "Keratan Sulfate Ii Biosynthesis, Precursor 1" => Hydrogen Ion + Uridine 5'-diphosphate + "Keratan Sulfate Ii Biosynthesis, Precursor 2" | Golgi apparatus | - | B4GALT3 or B4GALT1 or B4GALT2 or B4GALT2 or B4GALT5 | -
"N-Acetyllactosaminide Beta-1, 3-N-Acetylglucosaminyltransferase, Golgi Apparatus" | Uridine diphosphate-N-acetylglucosamine + "Keratan Sulfate Ii Biosynthesis, Precursor 2" => Hydrogen Ion + Uridine 5'-diphosphate + "Keratan Sulfate Ii Biosynthesis, Precursor 3" | Golgi apparatus | - | B4GAT1 or B3GNT2 or B3GNT7 or B3GNT8 or B3GNT8 or QTGAL or B3GNT3 or B3GNT2 or B3GNT4 | -
"Beta-N-Acetylglucosaminylglycopeptide Beta-1, 4-Galactosyltransferase, Golgi" | Uridine diphosphategalactose + "Keratan Sulfate Ii Biosynthesis, Precursor 3" => Hydrogen Ion + Uridine 5'-diphosphate + "Keratan Sulfate Ii Biosynthesis, Precursor 4" | Golgi apparatus | - | B4GALT3 or B4GALT1 or B4GALT2 or B4GALT2 or B4GALT5 | -
"N-Acetyllactosaminide Beta-1, 3-N-Acetylglucosaminyltransferase, Golgi Apparatus" | Uridine diphosphate-N-acetylglucosamine + "Keratan Sulfate Ii Biosynthesis, Precursor 4" => Hydrogen Ion + Uridine 5'-diphosphate + "Keratan Sulfate Ii Biosynthesis, Precursor 5" | Golgi apparatus | - | B3GNT4 or B3GNT8 or B4GAT1 or QTGAL or B3GNT8 or B3GNT7 or B3GNT3 or B3GNT2 or B3GNT2 | -
"Galactose/N-Acetylglucosamine 6-O-Sulfotransferase, Golgi Apparatus" | "Keratan Sulfate Ii Biosynthesis, Precursor 5" + Phosphoadenosine phosphosulfate => Hydrogen Ion + "Keratan Sulfate Ii Biosynthesis, Precursor 6" + "Adenosine 3',5'-diphosphate" | Golgi apparatus | - | CHST5 or CHST2 or CHST5 or CHST4 or CHST6 | -
"Beta-N-Acetylglucosaminylglycopeptide Beta-1, 4-Galactosyltransferase, Golgi" | Uridine diphosphategalactose + "Keratan Sulfate Ii Biosynthesis, Precursor 6" => Hydrogen Ion + Uridine 5'-diphosphate + "Keratan Sulfate Ii Biosynthesis, Precursor 7" | Golgi apparatus | - | B4GALT3 or B4GALT1 or B4GALT2 or B4GALT2 or B4GALT5 | -
"N-Acetyllactosaminide Beta-1, 3-N-Acetylglucosaminyltransferase, Golgi Apparatus" | Uridine diphosphate-N-acetylglucosamine + "Keratan Sulfate Ii Biosynthesis, Precursor 7" => Hydrogen Ion + Uridine 5'-diphosphate + "Keratan Sulfate Ii Biosynthesis, Precursor 8" | Golgi apparatus | - | B3GNT3 or B4GAT1 or B3GNT8 or B3GNT2 or B3GNT4 or B3GNT8 or B3GNT2 or B3GNT7 or QTGAL | -
"Galactose/N-Acetylglucosamine 6-O-Sulfotransferase, Golgi Apparatus" | "Keratan Sulfate Ii Biosynthesis, Precursor 8" + Phosphoadenosine phosphosulfate => Hydrogen Ion + "Keratan Sulfate Ii Biosynthesis, Precursor 9" + "Adenosine 3',5'-diphosphate" | Golgi apparatus | - | CHST5 or CHST2 or CHST5 or CHST4 or CHST6 | -
"Beta-N-Acetylglucosaminylglycopeptide Beta-1, 4-Galactosyltransferase, Golgi" | Uridine diphosphategalactose + "Keratan Sulfate Ii Biosynthesis, Precursor 9" => Hydrogen Ion + Uridine 5'-diphosphate + "Keratan Sulfate Ii Biosynthesis, Precursor 10" | Golgi apparatus | - | B4GALT5 or B4GALT1 or B4GALT2 or B4GALT2 or B4GALT3 | -
"Galactose/N-Acetylglucosamine 6-O-Sulfotransferase, Golgi Apparatus" | "Keratan Sulfate Ii Biosynthesis, Precursor 10" + Phosphoadenosine phosphosulfate => Hydrogen Ion + "Adenosine 3',5'-diphosphate" + Keratan Sulfate Ii (Core 2-Linked) | Golgi apparatus | - | CHST1 or CHST3 | -

Subsystem: Keratan sulfate synthesis